A KEGG organism pathway
Organism: Aphidius gifuensis (Eukaryotes > Animals > Insects > Hymenoptera) (part 6 of 9)
Derived from the reference map by orthology, which does not show that the pathway is active here.

Further reactions:
D-Aspartate <=> Oxaloacetate. D-Aspartate + H2O + Oxygen <=> Oxaloacetate + Ammonia + Hydrogen peroxide (R00359, EC 1.4.3.1). Catalysed by D-aspartate oxidase: Daao1 (122860641).
Acetate <=> Acetyl adenylate. ATP + Acetate <=> Diphosphate + Acetyl adenylate (R00316, EC 6.2.1.1). Catalysed by acetyl-CoA synthetase: AcCoAS.
Acetyl adenylate <=> Acetyl-CoA. Acetyl adenylate + CoA <=> AMP + Acetyl-CoA (R00236, EC 6.2.1.1). Catalysed by acetyl-CoA synthetase: AcCoAS.
Acetaldehyde <=> Acetate. Acetaldehyde + NAD+ + H2O <=> Acetate + NADH + H+ (R00710, EC 1.2.1.3). Catalysed by aldehyde dehydrogenase (NAD+): 122855634, 122855635, Aldh; aldehyde dehydrogenase family 7 member A1: Aldh7A1.
Acetaldehyde <=> Acetate. Acetaldehyde + NADP+ + H2O <=> Acetate + NADPH + H+ (R00711, EC 1.2.1.5). Catalysed by aldehyde dehydrogenase (NAD(P)+): Aldh-III.
Acetyl phosphate <=> Acetate. Acetyl phosphate + H2O <=> Acetate + Orthophosphate (R00317, EC 3.6.1.7). Catalysed by acylphosphatase: 122858407, 122861231.
Pyruvate <=> Acetyl-CoA. Pyruvate + CoA + NAD+ <=> Acetyl-CoA + CO2 + NADH + H+ (R00209, EC 1.2.1.104). Catalysed by pyruvate dehydrogenase E1 component subunit alpha: 122854488; pyruvate dehydrogenase E1 component subunit beta: Pdhb (122857826); dihydrolipoyl dehydrogenase: 122848703, 122860045; pyruvate dehydrogenase E2 component (dihydrolipoyllysine-residue acetyltransferase): 122855471, muc (122858113).
Pyruvate <=> (S)-Lactate. (S)-Lactate + NAD+ <=> Pyruvate + NADH + H+ (R00703, EC 1.1.1.27). Catalysed by L-lactate dehydrogenase: 122856724, 122856725, 122856726, 122856727.
Pyruvate <=> L-Cysteine. L-Cysteine + H2O <=> Hydrogen sulfide + Pyruvate + Ammonia (R00782, EC 4.4.1.1, 4.4.1.13). Catalysed by kynurenine---oxoglutarate transaminase / cysteine-S-conjugate beta-lyase / glutamine---phenylpyruvate transaminase: Kyat; cystathionine gamma-lyase: Cth.
L-Cystine <=> Thiocysteine. L-Cystine + H2O <=> Pyruvate + Ammonia + Thiocysteine (R02408, EC 4.4.1.1, 4.4.1.13). Catalysed by kynurenine---oxoglutarate transaminase / cysteine-S-conjugate beta-lyase / glutamine---phenylpyruvate transaminase: Kyat; cystathionine gamma-lyase: Cth.
L-Cysteate <=> 3-Sulfopyruvate. L-Cysteate + 2-Oxoglutarate <=> 3-Sulfopyruvate + L-Glutamate (R02433, EC 2.6.1.1). Catalysed by aspartate aminotransferase, cytoplasmic: Got1; aspartate aminotransferase, mitochondrial: Got2.
3-Sulfinylpyruvate <=> 3-Sulfino-L-alanine. 3-Sulfino-L-alanine + 2-Oxoglutarate <=> 3-Sulfinylpyruvate + L-Glutamate (R02619, EC 2.6.1.1). Catalysed by aspartate aminotransferase, cytoplasmic: Got1; aspartate aminotransferase, mitochondrial: Got2.
3-Sulfino-L-alanine <=> L-Cysteine. L-Cysteine + Oxygen <=> 3-Sulfino-L-alanine (R00893, EC 1.13.11.20). Catalysed by cysteine dioxygenase: 122860883.
L-Cysteine + [Enzyme]-cysteine <=> [Enzyme]-S-sulfanylcysteine. [Enzyme]-cysteine + L-Cysteine <=> [Enzyme]-S-sulfanylcysteine + L-Alanine (R07460, EC 2.8.1.7). Catalysed by cysteine desulfurase: Nfs1 (122855615).
3-Sulfino-L-alanine <=> Hypotaurine. 3-Sulfino-L-alanine <=> Hypotaurine + CO2 (R02466, EC 4.1.1.15, 4.1.1.29). Catalysed by glutamate decarboxylase: Gad1; sulfinoalanine decarboxylase / aspartate 1-decarboxylase: 122849980, black.
Taurine <=> L-Cysteate. L-Cysteate <=> Taurine + CO2 (R01682, EC 4.1.1.15, 4.1.1.29). Catalysed by glutamate decarboxylase: Gad1; sulfinoalanine decarboxylase / aspartate 1-decarboxylase: 122849980, black.
Mercaptopyruvate <=> L-Cysteine. L-Cysteine + 2-Oxoglutarate <=> Mercaptopyruvate + Glutamate (R00896, EC 2.6.1.1). Catalysed by aspartate aminotransferase, cytoplasmic: Got1; aspartate aminotransferase, mitochondrial: Got2.
Phosphoenolpyruvate <=> Pyruvate. Nucleoside triphosphate + Pyruvate <=> NDP + Phosphoenolpyruvate (R02320, EC 2.7.1.40). Catalysed by pyruvate kinase: 122855755.
2-Oxoglutarate <=> Succinyl-CoA. 2-Oxoglutarate + CoA + NAD+ <=> Succinyl-CoA + CO2 + NADH + H+ (R08549, EC 1.2.1.105). Catalysed by 2-oxoglutarate dehydrogenase E1 component: Nc73EF, 122861171; dihydrolipoyl dehydrogenase: 122848703, 122860045; 2-oxoglutarate dehydrogenase E2 component (dihydrolipoamide succinyltransferase): 122854781.
D-Glutamate <=> D-Glutamine. D-Glutamine + H2O <=> D-Glutamate + Ammonia (R01579, EC 3.5.1.2). Catalysed by glutaminase: GLS.
2-Methylpropanoyl-CoA <=> 2-Methylprop-2-enoyl-CoA. 2-Methylpropanoyl-CoA + Acceptor <=> 2-Methylprop-2-enoyl-CoA + Reduced acceptor (R02661, EC 1.3.8.1, 1.3.8.5, 1.3.8.7). Catalysed by butyryl-CoA dehydrogenase: Arc42; acyl-CoA dehydrogenase: Mcad; short-chain 2-methylacyl-CoA dehydrogenase: 122848924.
2-Methylprop-2-enoyl-CoA <=> (S)-3-Hydroxyisobutyryl-CoA. 2-Methylprop-2-enoyl-CoA + H2O <=> (S)-3-Hydroxyisobutyryl-CoA (R04224, EC 4.2.1.17). Catalysed by enoyl-CoA hydratase: Echs1; enoyl-CoA hydratase / long-chain 3-hydroxyacyl-CoA dehydrogenase: Mtpalpha.
(S)-3-Hydroxyisobutyryl-CoA <=> (S)-3-Hydroxyisobutyrate. (S)-3-Hydroxyisobutyryl-CoA + H2O <=> CoA + (S)-3-Hydroxyisobutyrate (R05064, EC 3.1.2.4). Catalysed by 3-hydroxyisobutyryl-CoA hydrolase: 122848562, 122848564, 122850337, 122850339, 122850400, 122850931.
(S)-3-Hydroxyisobutyrate <=> (S)-Methylmalonate semialdehyde. (S)-3-Hydroxyisobutyrate + NAD+ <=> (S)-Methylmalonate semialdehyde + NADH + H+ (R05066, EC 1.1.1.31). Catalysed by 3-hydroxyisobutyrate/3-hydroxypropionate dehydrogenase: 122860703.
(S)-Methylmalonate semialdehyde <=> Propanoyl-CoA. (S)-Methylmalonate semialdehyde + CoA + NAD+ <=> Propanoyl-CoA + CO2 + NADH + H+ (R00935, EC 1.2.1.27). Catalysed by malonate-semialdehyde dehydrogenase (acetylating) / methylmalonate-semialdehyde dehydrogenase: 122854611.
(S)-Methylmalonate semialdehyde <=> Methylmalonate. (S)-Methylmalonate semialdehyde + NAD+ + H2O <=> Methylmalonate + NADH + H+ (R03869, EC 1.2.1.3). Catalysed by aldehyde dehydrogenase (NAD+): 122855634, 122855635, Aldh; aldehyde dehydrogenase family 7 member A1: Aldh7A1.
(S)-Methylmalonate semialdehyde <=> L-3-Aminoisobutanoate. L-3-Aminoisobutanoate + 2-Oxoglutarate <=> (S)-Methylmalonate semialdehyde + L-Glutamate (R04188, EC 2.6.1.22). Catalysed by 4-aminobutyrate aminotransferase / (S)-3-amino-2-methylpropionate transaminase: 122857379.
2-Methylpropanoyl-CoA <=> [Dihydrolipoyllysine-residue (2-methylpropanoyl)transferase] S-(2-methylpropanoyl)dihydrolipoyllysine. 2-Methylpropanoyl-CoA + Enzyme N6-(dihydrolipoyl)lysine <=> CoA + [Dihydrolipoyllysine-residue (2-methylpropanoyl)transferase] S-(2-methylpropanoyl)dihydrolipoyllysine (R02662, EC 2.3.1.168). Catalysed by 2-oxoisovalerate dehydrogenase E2 component (dihydrolipoyl transacylase): Dbct.
(9Z,12Z,15Z)-Octadecatrienoic acid <=> Phosphatidylcholine. Phosphatidylcholine + H2O <=> 1-Acyl-sn-glycero-3-phosphocholine + (9Z,12Z,15Z)-Octadecatrienoic acid (R07859, EC 3.1.1.4). Catalysed by secretory phospholipase A2: 122848509, GXIVsPLA2 (122849923), 122850071, 122858750; calcium-independent phospholipase A2: iPLA2-VIA (122858011).
Phosphatidylcholine <=> Phosphatidate. Phosphatidylcholine + H2O <=> Phosphatidate + Choline (R01310, EC 3.1.4.4). Catalysed by phospholipase D1/2: Pld (122858786); phospholipase D3/4: 122856680.
Phosphatidylcholine <=> Phosphatidylserine. Phosphatidylcholine + L-Serine <=> Phosphatidylserine + Choline (R07377). Catalysed by phosphatidylserine synthase 1: l(3)77CDf (122860751).
Phenylpyruvate <=> 2-Hydroxyphenylacetate. Phenylpyruvate + Oxygen <=> 2-Hydroxyphenylacetate + CO2 (R01372, EC 1.13.11.27). Catalysed by 4-hydroxyphenylpyruvate dioxygenase: Hpd.
Phenylacetic acid <=> Phenylacetaldehyde. Phenylacetaldehyde + NAD+ + H2O <=> Phenylacetic acid + NADH + H+ (R02536, EC 1.2.1.5). Catalysed by aldehyde dehydrogenase (NAD(P)+): Aldh-III.
Phenylacetic acid <=> Phenylacetaldehyde. Phenylacetaldehyde + NADP+ + H2O <=> Phenylacetic acid + NADPH + H+ (R02537, EC 1.2.1.5). Catalysed by aldehyde dehydrogenase (NAD(P)+): Aldh-III.
L-Phenylalanine <=> Phenethylamine. L-Phenylalanine <=> Phenethylamine + CO2 (R00699, EC 4.1.1.28). Catalysed by aromatic-L-amino-acid/L-tryptophan decarboxylase: 122847350, Ddc.
L-Phenylalanine <=> L-Tyrosine. Tetrahydrobiopterin + L-Phenylalanine + Oxygen <=> Dihydrobiopterin + L-Tyrosine + H2O (R01795, EC 1.14.16.1). Catalysed by phenylalanine-4-hydroxylase: Hn (122861095).
4-Hydroxyphenylacetaldehyde <=> 4-Hydroxyphenylacetate. 4-Hydroxyphenylacetaldehyde + NAD+ + H2O <=> 4-Hydroxyphenylacetate + NADH + H+ (R02695, EC 1.2.1.5). Catalysed by aldehyde dehydrogenase (NAD(P)+): Aldh-III.
4-Hydroxyphenylacetaldehyde <=> 4-Hydroxyphenylacetate. 4-Hydroxyphenylacetaldehyde + NADP+ + H2O <=> 4-Hydroxyphenylacetate + NADPH + H+ (R02697, EC 1.2.1.5). Catalysed by aldehyde dehydrogenase (NAD(P)+): Aldh-III.
Caffeate <=> Caffeoyl-CoA. ATP + Caffeate + CoA <=> AMP + Diphosphate + Caffeoyl-CoA (R01943, EC 6.2.1.12). Catalysed by 4-coumarate--CoA ligase: 122853241, 122853891, 122859425.
Ferulate <=> Feruloyl-CoA. ATP + Ferulate + CoA <=> AMP + Diphosphate + Feruloyl-CoA (R02194, EC 6.2.1.12). Catalysed by 4-coumarate--CoA ligase: 122853241, 122853891, 122859425.
Sinapate <=> Sinapoyl-CoA. ATP + Sinapate + CoA <=> AMP + Diphosphate + Sinapoyl-CoA (R02221, EC 6.2.1.12). Catalysed by 4-coumarate--CoA ligase: 122853241, 122853891, 122859425.
5-Hydroxyferulic acid <=> 5-Hydroxyferuloyl-CoA. 5-Hydroxyferulic acid + CoA + ATP <=> 5-Hydroxyferuloyl-CoA + AMP + Diphosphate (R06583, EC 6.2.1.12). Catalysed by 4-coumarate--CoA ligase: 122853241, 122853891, 122859425.
4-Coumaryl alcohol <=> p-Hydroxyphenyl lignin (R04007, EC 1.11.1.7). Catalysed by peroxidase: 122848609; peroxiredoxin 6: Prx6a (122847712), 122856205.
Coniferyl alcohol <=> Guaiacyl lignin (R02596, EC 1.11.1.7). Catalysed by peroxidase: 122848609; peroxiredoxin 6: Prx6a, 122856205.
Sinapyl alcohol <=> Syringyl lignin (R03919, EC 1.11.1.7). Catalysed by peroxidase: 122848609; peroxiredoxin 6: Prx6a, 122856205.
2,3-Bisphospho-D-glycerate <=> 2-Phospho-D-glycerate. 2,3-Bisphospho-D-glycerate + H2O <=> 2-Phospho-D-glycerate + Orthophosphate (R09532, EC 3.1.3.80). Catalysed by multiple inositol-polyphosphate phosphatase / 2,3-bisphosphoglycerate 3-phosphatase: 122851583, 122856467, 122857472, 122857481.
D-Ribulose 5-phosphate <=> D-Ribulose. ATP + D-Ribulose <=> ADP + D-Ribulose 5-phosphate (R01526, EC 2.7.1.47). Catalysed by D-ribulokinase: 122857297.
GMP <=> GDP. GDP + H2O <=> GMP + Orthophosphate (R00328, EC 3.6.1.6). Catalysed by ectonucleoside triphosphate diphosphohydrolase 5/6: 122860835; soluble calcium-activated nucleotidase 1: 122858221.
Guanosine 3'-diphosphate 5'-triphosphate <=> Guanosine 3',5'-bis(diphosphate). Guanosine 3'-diphosphate 5'-triphosphate + H2O <=> Guanosine 3',5'-bis(diphosphate) + Orthophosphate (R03409, EC 3.6.1.11). Catalysed by exopolyphosphatase: pn (122856975).
Guanosine 3',5'-bis(diphosphate) <=> GDP. Guanosine 3',5'-bis(diphosphate) + H2O <=> GDP + Diphosphate (R00336, EC 3.1.7.2). Catalysed by guanosine-3',5'-bis(diphosphate) 3'-pyrophosphohydrolase: Mesh1 (122855754).
GDP <=> GTP. GTP + Pyruvate <=> GDP + Phosphoenolpyruvate (R00430, EC 2.7.1.40). Catalysed by pyruvate kinase: 122855755.
GTP <=> 3',5'-Cyclic GMP. GTP <=> 3',5'-Cyclic GMP + Diphosphate (R00434, EC 4.6.1.1, 4.6.1.2). Catalysed by adenylate cyclase: ACXD (122857037); guanylate cyclase, other: Gyc88E (122852262), 122857386, 122859705; adenylate cyclase 2: Adcy2 (122851073); adenylate cyclase 3: Ac3 (122853229); adenylate cyclase 5: 122858978; adenylate cyclase 6: Adcy8 (122847527); adenylate cyclase 9: Ac13E (122859433); adenylate cyclase 10: 122851037; guanylate cyclase soluble subunit alpha: Gycalpha99B (122855559); guanylate cyclase soluble subunit beta: Gycbeta100B (122855556); guanylate cyclase 2F: 122860659; atrial natriuretic peptide receptor 1: 122849971, 122853043.
3',5'-Cyclic GMP <=> GMP. 3',5'-Cyclic GMP + H2O <=> GMP (R01234, EC 3.1.4.17, 3.1.4.35). Catalysed by dual 3',5'-cyclic-AMP and -GMP phosphodiesterase 11: 122851790; calcium/calmodulin-dependent 3',5'-cyclic nucleotide phosphodiesterase: 122855438; retinal rod rhodopsin-sensitive cGMP 3',5'-cyclic phosphodiesterase subunit delta: PrBP (122849853); high affinity cGMP-specific 3',5'-cyclic phosphodiesterase 9: Pde9 (122848492); cGMP-specific 3',5'-cyclic phosphodiesterase, invertebrate: Pde6 (122848804); cGMP-dependent 3',5'-cyclic phosphodiesterase: 122860255.
Xanthosine 5'-phosphate <=> Xanthosine. Xanthosine 5'-phosphate + H2O <=> Xanthosine + Orthophosphate (R02719, EC 3.1.3.5). Catalysed by 5'-nucleotidase: Nt5b; 5'-nucleotidase: 122850344, 122851904, 122852762, 122853223.
Xanthosine <=> Xanthine. Xanthosine + Orthophosphate <=> Xanthine + alpha-D-Ribose 1-phosphate (R02297, EC 2.4.2.1). Catalysed by purine-nucleoside phosphorylase: 122847560, 122856481.
1,7-Dimethylxanthine <=> 1,7-Dimethyluric acid. 1,7-Dimethylxanthine + Oxygen + H2O <=> 1,7-Dimethyluric acid + Hydrogen peroxide (R07977, EC 1.17.3.2). Catalysed by xanthine dehydrogenase/oxidase: ry.
dGTP <=> dGMP. dGTP + H2O <=> dGMP + Diphosphate (R01855, EC 3.6.1.-). Catalysed by XTP/dITP diphosphohydrolase: 122852729.
Deoxyguanosine <=> dGMP. ATP + Deoxyguanosine <=> ADP + dGMP (R01967, EC 2.7.1.145). Catalysed by deoxynucleoside kinase: dnk (122861087).
Deoxyguanosine <=> dGMP. dGMP + H2O <=> Deoxyguanosine + Orthophosphate (R01968, EC 3.1.3.5, 3.1.3.89). Catalysed by 5'-nucleotidase: Nt5b; 5'-deoxynucleotidase: 122851358, 122851360; 5'-nucleotidase: 122850344, 122851904, 122852762, 122853223.
Deoxyguanosine <=> Guanine. Deoxyguanosine + Orthophosphate <=> Guanine + 2-Deoxy-D-ribose 1-phosphate (R01969, EC 2.4.2.1). Catalysed by purine-nucleoside phosphorylase: 122847560, 122856481.
Dihydrofolate <=> Folate. Dihydrofolate + NAD+ <=> Folate + NADH + H+ (R02235, EC 1.5.1.3). Catalysed by dihydrofolate reductase: Dhfr.
Folate <=> Tetrahydrofolate. Tetrahydrofolate + 2 NAD+ <=> Folate + 2 NADH + 2 H+ (R00937, EC 1.5.1.3). Catalysed by dihydrofolate reductase: Dhfr.
Tetrahydrofolate <=> 10-Formyltetrahydrofolate. 10-Formyltetrahydrofolate + NADP+ + H2O <=> Tetrahydrofolate + CO2 + NADPH + H+ (R00941, EC 1.5.1.6). Catalysed by formyltetrahydrofolate dehydrogenase: 122848362.
Folinic acid <=> 5,10-Methenyltetrahydrofolate. ATP + Folinic acid + H+ <=> ADP + Orthophosphate + 5,10-Methenyltetrahydrofolate (R02301, EC 6.3.3.2). Catalysed by 5-formyltetrahydrofolate cyclo-ligase: Mthfs (122852382).
Tetrahydrofolate <=> 10-Formyltetrahydrofolate. L-Methionyl-tRNA + 10-Formyltetrahydrofolate <=> Tetrahydrofolate + N-Formylmethionyl-tRNA (R03940, EC 2.1.2.9). Catalysed by methionyl-tRNA formyltransferase: 122858579.
Tetrahydrofolate <=> 5,10-Methenyltetrahydrofolate. 5'-Phosphoribosylglycinamide + 5,10-Methenyltetrahydrofolate + H2O <=> 5'-Phosphoribosyl-N-formylglycinamide + Tetrahydrofolate (R04326, EC 2.1.2.2). Catalysed by phosphoribosylamine--glycine ligase / phosphoribosylglycinamide formyltransferase / phosphoribosylformylglycinamidine cyclo-ligase: Gart.
Folate <=> Tetrahydrofolate. Tetrahydrofolate + 2 NADP+ <=> Folate + 2 NADPH + 2 H+ (R00940, EC 1.5.1.3). Catalysed by dihydrofolate reductase: Dhfr.
Dihydrofolate <=> Folate. Dihydrofolate + NADP+ <=> Folate + NADPH + H+ (R02236, EC 1.5.1.3). Catalysed by dihydrofolate reductase: Dhfr.
Methanethiol <=> Hydrogen sulfide. Methanethiol + Oxygen + H2O <=> Hydrogen sulfide + Formaldehyde + Hydrogen peroxide (R01851, EC 1.8.3.4). Catalysed by methanethiol oxidase: 122852604.
AMP <=> Adenosine. ATP + Adenosine <=> ADP + AMP (R00185, EC 2.7.1.20). Catalysed by adenosine kinase: Adk2 (122849919), 122851788.
Adenosine <=> Adenine. Adenosine + Orthophosphate <=> Adenine + alpha-D-Ribose 1-phosphate (R01561, EC 2.4.2.1). Catalysed by purine-nucleoside phosphorylase: 122847560, 122856481.
AMP <=> Adenine. AMP + Diphosphate <=> Adenine + 5-Phospho-alpha-D-ribose 1-diphosphate (R00190, EC 2.4.2.7). Catalysed by adenine phosphoribosyltransferase: Aprt (122851205).
P1,P4-Bis(5'-adenosyl)tetraphosphate <=> ATP. P1,P4-Bis(5'-adenosyl)tetraphosphate + H2O <=> ATP + AMP (R00184, EC 3.6.1.17). Catalysed by bis(5'-nucleosidyl)-tetraphosphatase: Apf (122849053).
ATP <=> 3',5'-Cyclic AMP. ATP <=> 3',5'-Cyclic AMP + Diphosphate (R00089, EC 4.6.1.1). Catalysed by adenylate cyclase: ACXD; adenylate cyclase 2: Adcy2; adenylate cyclase 3: Ac3; adenylate cyclase 5: 122858978; adenylate cyclase 6: Adcy8; adenylate cyclase 9: Ac13E; adenylate cyclase 10: 122851037.
3',5'-Cyclic AMP <=> AMP. 3',5'-Cyclic AMP + H2O <=> AMP (R00191, EC 3.1.4.17, 3.1.4.53). Catalysed by cAMP-specific phosphodiesterase 4: dnc (122848949); dual 3',5'-cyclic-AMP and -GMP phosphodiesterase 11: 122851790; calcium/calmodulin-dependent 3',5'-cyclic nucleotide phosphodiesterase: 122855438; cGMP-dependent 3',5'-cyclic phosphodiesterase: 122860255; high affinity cAMP-specific and IBMX-insensitive 3',5'-cyclic phosphodiesterase 8: Pde8 (122852900).
dATP <=> dADP. dATP + Pyruvate <=> dADP + Phosphoenolpyruvate (R01138, EC 2.7.1.40). Catalysed by pyruvate kinase: 122855755.
dADP <=> dAMP. ATP + dAMP <=> ADP + dADP (R01547, EC 2.7.4.3). Catalysed by adenylate kinase: 122847726, Ak2, Ak1; adenylate kinase: Ak6.
dAMP <=> Deoxyadenosine. dAMP + H2O <=> Deoxyadenosine + Orthophosphate (R02088, EC 3.1.3.5, 3.1.3.89). Catalysed by 5'-nucleotidase: Nt5b; 5'-deoxynucleotidase: 122851358, 122851360; 5'-nucleotidase: 122850344, 122851904, 122852762, 122853223.
Deoxyadenosine <=> Deoxyinosine. Deoxyadenosine + H2O <=> Deoxyinosine + Ammonia (R02556, EC 3.5.4.4). Catalysed by adenosine deaminase CECR1: 122852085.
Deoxyadenosine <=> Adenine. Deoxyadenosine + Orthophosphate <=> Adenine + 2-Deoxy-D-ribose 1-phosphate (R02557, EC 2.4.2.1). Catalysed by purine-nucleoside phosphorylase: 122847560, 122856481.
dAMP <=> Deoxyadenosine. ATP + Deoxyadenosine <=> ADP + dAMP (R02089, EC 2.7.1.145). Catalysed by deoxynucleoside kinase: dnk.
Hydrogen sulfide <=> S-Sulfanylglutathione. Hydrogen sulfide + Glutathione + Quinone <=> S-Sulfanylglutathione + Hydroquinone (R11929, EC 1.8.5.8). Catalysed by eukaryotic sulfide quinone oxidoreductase: Sqor (122847398).
S-Sulfanylglutathione <=> Sulfite. S-Sulfanylglutathione + Oxygen + H2O <=> Glutathione + Sulfite (R08678, EC 1.13.11.18). Catalysed by sulfur dioxygenase: 122853218.
Cob(I)yrinate a,c diamide <=> Adenosyl cobyrinate a,c diamide. Cob(I)yrinate a,c diamide + ATP <=> Adenosyl cobyrinate a,c diamide + Triphosphate (R05220, EC 2.5.1.17). Catalysed by cob(I)alamin adenosyltransferase: 122857339.
1-(5'-Phosphoribosyl)-5-amino-4-imidazolecarboxamide <=> 5-Amino-4-imidazolecarboxyamide. 1-(5'-Phosphoribosyl)-5-amino-4-imidazolecarboxamide + Diphosphate <=> 5-Amino-4-imidazolecarboxyamide + 5-Phospho-alpha-D-ribose 1-diphosphate (R04378, EC 2.4.2.7). Catalysed by adenine phosphoribosyltransferase: Aprt.
Hypoxanthine <=> Deoxyinosine. Deoxyinosine + Orthophosphate <=> Hypoxanthine + 2-Deoxy-D-ribose 1-phosphate (R02748, EC 2.4.2.1). Catalysed by purine-nucleoside phosphorylase: 122847560, 122856481.
IMP <=> GMP. IMP + Ammonia + NADP+ <=> GMP + NADPH + H+ (R01134, EC 1.7.1.7). Catalysed by GMP reductase: 122853491.
Dimethylallyl diphosphate <=> tRNA containing 6-isopentenyladenosine. Dimethylallyl diphosphate + tRNA adenine <=> Diphosphate + tRNA containing 6-isopentenyladenosine (R01122, EC 2.5.1.75). Catalysed by tRNA dimethylallyltransferase: 122858117.
3-Methyl-2-oxobutanoic acid <=> [Dihydrolipoyllysine-residue (2-methylpropanoyl)transferase] S-(2-methylpropanoyl)dihydrolipoyllysine. 3-Methyl-2-oxobutanoic acid + Enzyme N6-(lipoyl)lysine <=> [Dihydrolipoyllysine-residue (2-methylpropanoyl)transferase] S-(2-methylpropanoyl)dihydrolipoyllysine + CO2 (R01701, EC 1.2.4.4). Catalysed by 2-oxoisovalerate dehydrogenase E1 component subunit alpha: BckdhA; 2-oxoisovalerate dehydrogenase E1 component subunit beta: BckdhB.
2-Oxobutanoate <=> 2-(alpha-Hydroxypropyl)thiamine diphosphate. 2-Oxobutanoate + Thiamin diphosphate <=> 2-(alpha-Hydroxypropyl)thiamine diphosphate + CO2 (R10996, EC 1.2.4.4). Catalysed by 2-oxoisovalerate dehydrogenase E1 component subunit alpha: BckdhA; 2-oxoisovalerate dehydrogenase E1 component subunit beta: BckdhB.
2-(alpha-Hydroxypropyl)thiamine diphosphate <=> Enzyme N6-(S-propyldihydrolipoyl)lysine. 2-(alpha-Hydroxypropyl)thiamine diphosphate + Enzyme N6-(lipoyl)lysine <=> Enzyme N6-(S-propyldihydrolipoyl)lysine + Thiamin diphosphate (R10997, EC 1.2.4.4). Catalysed by 2-oxoisovalerate dehydrogenase E1 component subunit alpha: BckdhA; 2-oxoisovalerate dehydrogenase E1 component subunit beta: BckdhB.
(S)-3-Methyl-2-oxopentanoic acid <=> [Dihydrolipoyllysine-residue (2-methylpropanoyl)transferase] S-(2-methylbutanoyl)dihydrolipoyllysine. (S)-3-Methyl-2-oxopentanoic acid + Enzyme N6-(lipoyl)lysine <=> [Dihydrolipoyllysine-residue (2-methylpropanoyl)transferase] S-(2-methylbutanoyl)dihydrolipoyllysine + CO2 (R04225, EC 1.2.4.4). Catalysed by 2-oxoisovalerate dehydrogenase E1 component subunit alpha: BckdhA; 2-oxoisovalerate dehydrogenase E1 component subunit beta: BckdhB.
(S)-2-Methylbutanoyl-CoA <=> [Dihydrolipoyllysine-residue (2-methylpropanoyl)transferase] S-(2-methylbutanoyl)dihydrolipoyllysine. (S)-2-Methylbutanoyl-CoA + Enzyme N6-(dihydrolipoyl)lysine <=> CoA + [Dihydrolipoyllysine-residue (2-methylpropanoyl)transferase] S-(2-methylbutanoyl)dihydrolipoyllysine (R03174, EC 2.3.1.168). Catalysed by 2-oxoisovalerate dehydrogenase E2 component (dihydrolipoyl transacylase): Dbct.
D-Fructose <=> D-Fructose 6-phosphate. ATP + D-Fructose <=> ADP + D-Fructose 6-phosphate (R00760, EC 2.7.1.1). Catalysed by hexokinase: 122854463, Hex-A.
D-Fructose <=> D-Fructose 1-phosphate. ATP + D-Fructose <=> ADP + D-Fructose 1-phosphate (R00866, EC 2.7.1.3). Catalysed by ketohexokinase: 122847542.
D-Fructose 1-phosphate <=> Glycerone phosphate. D-Fructose 1-phosphate <=> Glycerone phosphate + D-Glyceraldehyde (R02568, EC 4.1.2.13). Catalysed by fructose-bisphosphate aldolase, class I: 122851881, 122851882.
alpha-D-Glucose <=> beta-D-Glucose (R01602, EC 5.1.3.3). Catalysed by aldose 1-epimerase: 122853087, 122855636, 122858642.
beta-D-Glucose <=> beta-D-Glucose 6-phosphate. ATP + beta-D-Glucose <=> ADP + beta-D-Glucose 6-phosphate (R01600, EC 2.7.1.1). Catalysed by hexokinase: 122854463, Hex-A.
beta-D-Glucose <=> beta-D-Glucose 6-phosphate. beta-D-Glucose + ADP <=> beta-D-Glucose 6-phosphate + AMP (R09086, EC 2.7.1.147). Catalysed by ADP-dependent glucokinase: 122852803.
CMP <=> Cytidine. CMP + H2O <=> Cytidine + Orthophosphate (R00511, EC 3.1.3.5, 3.1.3.91). Catalysed by 5'-nucleotidase: Nt5b; 5'-nucleotidase: 122850344, 122851904, 122852762, 122853223; 7-methylguanosine nucleotidase: cN-IIIB (122855013).
Cytidine <=> Uridine. Cytidine + H2O <=> Uridine + Ammonia (R01878, EC 3.5.4.5). Catalysed by cytidine deaminase: 122848135.
Malonate <=> Malonyl-CoA. ATP + Malonate + CoA <=> AMP + Diphosphate + Malonyl-CoA (R12300, EC 6.2.1.76, 6.2.1.-). Catalysed by malonyl-CoA/methylmalonyl-CoA synthetase: Acsf3.
Uracil <=> Pseudouridine 5'-phosphate. Uracil + D-Ribose 5-phosphate <=> Pseudouridine 5'-phosphate + H2O (R01055, EC 4.2.1.70). Catalysed by pseudouridylate synthase / pseudouridine kinase: 122850099.
CMP <=> Cytidine. ATP + Cytidine <=> ADP + CMP (R00513, EC 2.7.1.48). Catalysed by uridine kinase: 122848333, Uck (122858156), 122860631.
CMP <=> Cytidine. UTP + Cytidine <=> UDP + CMP (R00516). Catalysed by uridine kinase: 122848333, Uck, 122860631.
CMP <=> Cytidine. GTP + Cytidine <=> GDP + CMP (R00517, EC 2.7.1.48). Catalysed by uridine kinase: 122848333, Uck, 122860631.
CMP <=> Cytidine. dATP + Cytidine <=> dADP + CMP (R01548). Catalysed by uridine kinase: 122848333, Uck, 122860631.
CMP <=> Cytidine. dGTP + Cytidine <=> dGDP + CMP (R02091). Catalysed by uridine kinase: 122848333, Uck, 122860631.
CMP <=> Cytidine. dCTP + Cytidine <=> dCDP + CMP (R02371). Catalysed by uridine kinase: 122848333, Uck, 122860631.
CMP <=> Cytidine. dUTP + Cytidine <=> dUDP + CMP (R02372). Catalysed by uridine kinase: 122848333, Uck, 122860631.
CDP <=> CMP. ATP + CMP <=> ADP + CDP (R00512, EC 2.7.4.14). Catalysed by UMP-CMP kinase: 122859599, 122859618.
dUDP <=> dUMP. ATP + dUMP <=> ADP + dUDP (R02098, EC 2.7.4.9). Catalysed by dTMP kinase: 122856526.
dUMP <=> dCMP. dCMP + H2O <=> dUMP + Ammonia (R01663, EC 3.5.4.12). Catalysed by dCMP deaminase: 122848462.
D-Proline <=> 1-Pyrroline-2-carboxylate. D-Proline + Oxygen <=> 1-Pyrroline-2-carboxylate + Hydrogen peroxide (R02894, EC 1.4.3.3). Catalysed by D-amino-acid oxidase: Daao2.
L-Serine <=> L-Cysteine. L-Serine + Hydrogen sulfide <=> L-Cysteine + H2O (R00891, EC 4.2.1.22). Catalysed by cystathionine beta-synthase: Cbs.
L-Serine <=> 5,10-Methylenetetrahydromethanopterin. L-Serine + 5,6,7,8-Tetrahydromethanopterin <=> 5,10-Methylenetetrahydromethanopterin + Glycine + H2O (R09099, EC 2.1.2.1). Catalysed by glycine hydroxymethyltransferase: Shmt.
UDP-N-acetyl-alpha-D-glucosamine <=> Chitin. UDP-N-acetyl-alpha-D-glucosamine + Chitin <=> UDP + Chitin (R02335, EC 2.4.1.16). Catalysed by chitin synthase: kkv (122860601), 122860847.
Chitin <=> N-Acetyl-D-glucosamine. Chitin + H2O <=> N-Acetyl-D-glucosamine + Chitin (R01206, EC 3.2.1.14). Catalysed by chitinase: 122848114, 122852088, 122853795, 122854014, 122854916, 122855463, Cht7 (122858060), 122861196.
Chitin <=> Chitobiose. Chitin + H2O <=> Chitobiose + Chitin (R02334, EC 3.2.1.14). Catalysed by chitinase: 122848114, 122852088, 122853795, 122854014, 122854916, 122855463, Cht7, 122861196.
Chitobiose <=> N-Acetyl-D-glucosamine. Chitobiose + H2O <=> 2 N-Acetyl-D-glucosamine (R00022, EC 3.2.1.52). Catalysed by hexosaminidase: 122852035, 122852036, 122858312, 122860797, Hexo1.
Uroporphyrinogen I <=> Coproporphyrinogen I. Uroporphyrinogen I <=> Coproporphyrinogen I + 4 CO2 (R04972, EC 4.1.1.37). Catalysed by uroporphyrinogen decarboxylase: Urod.
Heme <=> Biliverdin. Heme + 3 [Reduced NADPH---hemoprotein reductase] + 3 Oxygen <=> Biliverdin + CO + Fe2+ + 3 [Oxidized NADPH---hemoprotein reductase] + 3 H2O (R00311, EC 1.14.14.18). Catalysed by heme oxygenase 1: Ho (122852823).
Heme <=> Cytochrome c. Cytochrome c <=> Apocytochrome c + Heme (R02480, EC 4.4.1.17). Catalysed by cytochrome c heme-lyase: Cchl (122858949).
Heme <=> Heme O. Heme + H2O + trans,trans-Farnesyl diphosphate <=> Heme O + Diphosphate (R07411, EC 2.5.1.141). Catalysed by heme o synthase: Cox10 (122858742).
Heme O <=> Heme A. Heme O + H2O + 2 Acceptor <=> Heme A + 2 Reduced acceptor (R07412, EC 1.17.99.9). Catalysed by heme a synthase: 122860485.
L-Proline <=> Hydroxyproline. L-Proline + 2-Oxoglutarate + Oxygen <=> Hydroxyproline + Succinate + CO2 (R01252, EC 1.14.11.2). Catalysed by prolyl 4-hydroxylase: PH4alphaEFB (122854776).
Hydroxyproline <=> L-1-Pyrroline-3-hydroxy-5-carboxylate. Hydroxyproline + NAD+ <=> L-1-Pyrroline-3-hydroxy-5-carboxylate + NADH + H+ (R03291, EC 1.5.1.2). Catalysed by pyrroline-5-carboxylate reductase: P5cr, P5cr-2.
Hydroxyproline <=> L-1-Pyrroline-3-hydroxy-5-carboxylate. Hydroxyproline + NADP+ <=> L-1-Pyrroline-3-hydroxy-5-carboxylate + NADPH + H+ (R03293, EC 1.5.1.2). Catalysed by pyrroline-5-carboxylate reductase: P5cr, P5cr-2.
alpha-D-Ribose 1-phosphate <=> D-Ribose 5-phosphate (R01057, EC 5.4.2.2, 5.4.2.7). Catalysed by phosphoglucomutase: Pgm1; phosphoglucomutase / phosphopentomutase: Pgm2a.
UMP <=> Uridine. UMP + H2O <=> Uridine + Orthophosphate (R00963, EC 3.1.3.5). Catalysed by 5'-nucleotidase: Nt5b; 5'-nucleotidase: 122850344, 122851904, 122852762, 122853223.
UMP <=> Uridine. UTP + Uridine <=> UDP + UMP (R00967). Catalysed by uridine kinase: 122848333, Uck, 122860631.
UMP <=> Uridine. GTP + Uridine <=> GDP + UMP (R00968, EC 2.7.1.48). Catalysed by uridine kinase: 122848333, Uck, 122860631.
UMP <=> Uridine. ITP + Uridine <=> IDP + UMP (R00970). Catalysed by uridine kinase: 122848333, Uck, 122860631.
UMP <=> Uridine. dGTP + Uridine <=> dGDP + UMP (R01880). Catalysed by uridine kinase: 122848333, Uck, 122860631.
UMP <=> Uridine. dTTP + Uridine <=> dTDP + UMP (R02097). Catalysed by uridine kinase: 122848333, Uck, 122860631.
UMP <=> Uridine. dCTP + Uridine <=> dCDP + UMP (R02327). Catalysed by uridine kinase: 122848333, Uck, 122860631.
UMP <=> Uridine. dUTP + Uridine <=> dUDP + UMP (R02332). Catalysed by uridine kinase: 122848333, Uck, 122860631.
Riboflavin <=> FMN. FMN + H2O <=> Riboflavin + Orthophosphate (R00548, EC 3.1.3.2). Catalysed by low molecular weight phosphotyrosine protein phosphatase: 122858507; lysosomal acid phosphatase: 122847403, 122854091, 122861223.
Thiamin diphosphate <=> Thiamin triphosphate. Thiamin diphosphate + ADP <=> Thiamin triphosphate + AMP (R11319, EC 2.7.4.3). Catalysed by adenylate kinase: 122847726, Ak2, Ak1.
1-Phosphatidyl-D-myo-inositol <=> Inositol 1-phosphate. 1-Phosphatidyl-D-myo-inositol + H2O <=> Inositol 1-phosphate + 1,2-Diacyl-sn-glycerol (R03332, EC 3.1.4.11). Catalysed by phosphatidylinositol phospholipase C, gamma-1: sl, 122858738; phosphatidylinositol phospholipase C, beta: Plc21C, norpA; phosphatidylinositol phospholipase C, epsilon: 122855026.
Inositol 1-phosphate <=> myo-Inositol. Inositol 1-phosphate + H2O <=> myo-Inositol + Orthophosphate (R01185, EC 3.1.3.25). Catalysed by myo-inositol-1(or 4)-monophosphatase: 122854085, 122854107, 122854118, 122856865.
myo-Inositol + CDP-diacylglycerol <=> 1-Phosphatidyl-D-myo-inositol. CDP-diacylglycerol + myo-Inositol <=> CMP + 1-Phosphatidyl-D-myo-inositol (R01802, EC 2.7.8.11). Catalysed by CDP-diacylglycerol--inositol 3-phosphatidyltransferase: Pis (122855623).
1-Phosphatidyl-D-myo-inositol <=> 1-Phosphatidyl-1D-myo-inositol 3-phosphate. ATP + 1-Phosphatidyl-D-myo-inositol <=> ADP + 1-Phosphatidyl-1D-myo-inositol 3-phosphate (R03362, EC 2.7.1.137, 2.7.1.154). Catalysed by phosphatidylinositol 3-kinase: 122850469, Pi3K59F (122851083); phosphatidylinositol-4-phosphate 3-kinase: Pi3K68D (122851306).
1-Phosphatidyl-D-myo-inositol <=> 1-Phosphatidyl-1D-myo-inositol 3-phosphate. 1-Phosphatidyl-1D-myo-inositol 3-phosphate + H2O <=> 1-Phosphatidyl-D-myo-inositol + Orthophosphate (R03363, EC 3.1.3.67). Catalysed by phosphatidylinositol-3,4,5-trisphosphate 3-phosphatase and dual-specificity protein phosphatase PTEN: Pten (122847659).

This pathway is Metabolic pathways - Aphidius gifuensis.
KEGG pathway agif01100
